Vancomycin resistance - Streptomyces sp. ICC4
KEGG pathway stic01502
Organism: Streptomyces sp. ICC4 (Prokaryotes > Bacteria > Actinomycetota > Streptomyces)
Projected from a reference pathway through KEGG orthologs, so not all of it need apply to this organism.
Only part of this genome's gene assignments is listed here.
Class: Human Diseases > Drug resistance: antimicrobial

Vancomycin (VCM) is a glycopeptide antibiotic agent that inhibits the synthesis of peptidolgycan in the production of bacterial cell walls. It is active in most Gram-positive bacteria and acts by binding to the D-Ala-D-Ala C-terminus of pentapeptide, thus blocking the addition of subunits to the peptidoglycan backbone. The resistance to VCM was first described among enterococci in the late 1980s in Europe. Subsequently, vancomycin-resistant enteococci (VRE) have been observed in many countries. The genes encoding resistance are carried on plasmids that can tranfer themselves from cell to cell and on tranponsons that can jump from plamids to the chromosome. Up to now, at least six resistance operon types are characterized, namely VanA, VanB, VanC, VanD, VanE and VanG. The VanA and VanB operons are detected on plasmids or in the chromosome, whereas the rest are found in the chromosome. In addition, Streptomyces, which is non-pathogenic, non-glycopeptide-producing actinomycete, also shows high-level resistance to VCM. In Streptomyces, novel genes (vanK and vanJ) are characterized with no counterparts found in the resistance clusters of pathogenic bacteria. The expression of vancomycin resistance pathway is induced by the VanS-VanR two component system, and D-Ala-D-Lac or D-Ala-D-Ser dipsipeptides are formed in place of D-Ala-D-Ala dipeptide. Thus, VCM cannot bind to pentadepsipeptide[D-Lac] or pentadepsipeptide[D-Ser]. The D-Ala-D-Lac variation shows high levels of resistance to VCM, especially in VanA type, wheras the D-Ala-D-Ser variation shows low levels of resistance. The modified pepidoglycan can interact with cross-linking enzymes (PBPs), thus cell wall is successfully formed.

Interactions and regulation (reference wiring, genes placed by orthology)
- Vancomycin is linked to DRB89_28170 [vanSAc] (relation type not given).

Genes
- DRB89_16375: phospho-N-acetylmuramoyl-pentapeptide-transferase [K01000; EC 2.7.8.13]
- DRB89_13320: alanine racemase [K01775; EC 5.1.1.1]
- DRB89_23280: D-alanine--D-alanine ligase A [K01921; EC 6.3.2.4]
- DRB89_16370: UDP-N-acetylmuramoyl-tripeptide--D-alanyl-D-alanine ligase [K01929; EC 6.3.2.10]
- DRB89_01730: UDP-N-acetylglucosamine--N-acetylmuramyl-(pentapeptide) pyrophosphoryl-undecaprenol N-acetylglucosamine transferase [K02563; EC 2.4.1.227]
- murG (DRB89_16390): (GenBank) undecaprenyldiphospho-muramoylpentapeptide beta-N-acetylglucosaminyltransferase [K02563; EC 2.4.1.227]
- DRB89_16470: UDP-N-acetylglucosamine--N-acetylmuramyl-(pentapeptide) pyrophosphoryl-undecaprenol N-acetylglucosamine transferase [K02563; EC 2.4.1.227]
- DRB89_09130: D-alanyl-D-alanine dipeptidase [K08641; EC 3.4.13.22]
- DRB89_28170: two-component sensor histidine kinase [K18351; EC 2.7.13.3]
